genome-scale metabolic model for Pseudomonas aeruginosa PAO1 (medeirosfilho1/Integration-paeruginosa): Peptidoglycan biosynthesis
Organism: Pseudomonas aeruginosa PAO1
60 reactions and 40 genes.

1. L-Glutamate racemase, EC 5.1.1.3
   L-Glutamate <-> D-Glutamate  (cytosol)
   Genes: murI
   Note: PROTEIN_ASSOCIATION: MurI
PROTEIN_CLASS: 5.1.1.3
SOURCE: iMO1056|Opt208964
DGR: 0
DGR_ERROR: 2
KEGG: R00260
METACYC: GLUTRACE-RXN.c
BIGG: GLUR
IMO1056: GLUR
KEGG_PATHWAY: D-Glutamine and D-glutamate metabolism
METACYC_PATHWAY: Acetylmuramoyl-Pentapeptide-Biosynthesis|Antibiotic-Resistance|Biosynthesis|Cell-Structure-Biosynthesis|Cell-Wall-Biosynthesis|Detoxification|PEPTIDOGLYCANSYN-PWY|PWY-5265|PWY-6385|PWY-6386|PWY-6387|PWY-6470|PWY-6471|Peptidoglycan-Biosynthesis
MODELSEED_PATHWAY: Scenario:Glutamine, Glutamate, Aspartate and Asparagine Biosynthesis/Oxaloacetate to Aspartate;Scenario:Glutam

2. UDP-N-acetylmuramoyl-L-alanine:D-glutamate ligase(ADP-forming), EC 6.3.2.9
   ATP + D-Glutamate + UDP-N-acetylmuramoyl-L-alanine -> ADP + Phosphate + H+ + UDP-N-acetylmuramoyl-L-alanyl-D-glutamate  (cytosol)
   Genes: murD
   Note: PROTEIN_ASSOCIATION: MurD
PROTEIN_CLASS: 6.3.2.9
SOURCE: iMO1056|Opt208964
DGR: -6.35
DGR_ERROR: 0.86
KEGG: R02783
METACYC: UDP-NACMURALA-GLU-LIG-RXN.c
BIGG: UAMAGS
IMO1056: UAMAGS
KEGG_PATHWAY: D-Glutamine and D-glutamate metabolism|Peptidoglycan biosynthesis
METACYC_PATHWAY: Acetylmuramoyl-Pentapeptide-Biosynthesis|Antibiotic-Resistance|Biosynthesis|Cell-Structure-Biosynthesis|Cell-Wall-Biosynthesis|Detoxification|PEPTIDOGLYCANSYN-PWY|PWY-5265|PWY-6385|PWY-6386|PWY-6387|PWY-6470|PWY-6471|Peptidoglycan-Biosynthesis
MODELSEED_PATHWAY: Scenario:Peptidoglycan Biosynthesis 2/UDP N acetylglucosami

3. UDP-N-acetylmuramoyl-L-alanyl-D-glutamate:meso-2,6-, EC 6.3.2.13
   ATP + meso-2,6-Diaminopimelate + UDP-N-acetylmuramoyl-L-alanyl-D-glutamate -> ADP + Phosphate + H+ + UDP-N-acetylmuramoyl-L-alanyl-D-gamma-glutamyl-meso-2-6-diaminopimelate  (cytosol)
   Genes: murE
   Note: PROTEIN_ASSOCIATION: MurE
PROTEIN_CLASS: 6.3.2.13
SOURCE: iMO1056|Opt208964
DGR: -6.35
DGR_ERROR: 0.86
KEGG: R02788
METACYC: UDP-NACMURALGLDAPLIG-RXN.c
BIGG: UAAGDS
IMO1056: UAAGDS
KEGG_PATHWAY: Lysine biosynthesis|Peptidoglycan biosynthesis
METACYC_PATHWAY: Acetylmuramoyl-Pentapeptide-Biosynthesis|Biosynthesis|Cell-Structure-Biosynthesis|Cell-Wall-Biosynthesis|PEPTIDOGLYCANSYN-PWY|PWY-6385|PWY-6387|Peptidoglycan-Biosynthesis
MODELSEED_PATHWAY: Scenario:Peptidoglycan Biosynthesis 2/UDP N acetylglucosamine to UDP N acetylmuramate;Scenario:Peptidoglycan Biosynthesis 2/UDP N acetylmuramate to UDP

4. UDP-N-acetylmuramoyl-L-alanyl-D-glutamyl-meso-2,6-, EC 6.3.2.10, 6.3.2.15
   ATP + Ala-Ala + UDP-N-acetylmuramoyl-L-alanyl-D-gamma-glutamyl-meso-2-6-diaminopimelate -> ADP + Phosphate + H+ + UDP-N-acetylmuramoyl-L-alanyl-D-glutamyl-6-carboxy-L-lysyl-D-alanyl- D-alanine  (cytosol)
   Genes: murF
   Note: PROTEIN_ASSOCIATION: MurF
PROTEIN_CLASS: 6.3.2.10
SOURCE: Opt208964
DGR: -6.35
DGR_ERROR: 0.86
KEGG: R04617
METACYC: UDP-NACMURALGLDAPAALIG-RXN.c
BIGG: UGMDDS
IMO1056: UGMDDS
KEGG_PATHWAY: Lysine biosynthesis|Peptidoglycan biosynthesis
METACYC_PATHWAY: Acetylmuramoyl-Pentapeptide-Biosynthesis|Biosynthesis|Cell-Structure-Biosynthesis|Cell-Wall-Biosynthesis|PEPTIDOGLYCANSYN-PWY|PWY-6385|PWY-6387|Peptidoglycan-Biosynthesis
MODELSEED_PATHWAY: Scenario:Peptidoglycan Biosynthesis 2/UDP N acetylglucosamine to UDP N acetylmuramate;Scenario:Peptidoglycan Biosynthesis 2/UDP N acetylmuramate to UDP N ace

5. UDPMurAc(oyl-L-Ala-D-gamma-Glu-L-Lys-D-Ala-D-Ala):undecaprenyl-, EC 2.7.8.13
   UMP + Undecaprenyl-diphospho-N-acetylmuramoyl-L-alanyl-D-glutamyl-meso-2-6-diaminopimeloyl-D-alanyl-D-alanine <-> Undecaprenylphosphate + UDP-N-acetylmuramoyl-L-alanyl-D-glutamyl-6-carboxy-L-lysyl-D-alanyl- D-alanine  (cytosol)
   Genes: mraY
   Note: PROTEIN_ASSOCIATION: MraY
PROTEIN_CLASS: 2.7.8.13
SOURCE: iMO1056|Opt208964
DGR: 0
DGR_ERROR: 2
KEGG: R05630
METACYC: PHOSNACMURPENTATRANS-RXN.c
BIGG: PAPPT3
IMO1056: PAPPT3
KEGG_PATHWAY: Peptidoglycan biosynthesis
METACYC_PATHWAY: Biosynthesis|Cell-Structure-Biosynthesis|Cell-Wall-Biosynthesis|PEPTIDOGLYCANSYN-PWY|Peptidoglycan-Biosynthesis
MODELSEED_PATHWAY: Scenario:Peptidoglycan Biosynthesis 2/UDP N acetylglucosamine to UDP N acetylmuramate;Scenario:Peptidoglycan Biosynthesis 2/UDP N acetylmuramate to UDP N acetylmuramoyl plus more
REFERENCES: null

6. UDPMurAc(oyl-L-Ala-D-gamma-Glu-L-Lys-D-Ala-D-Ala):undecaprenyl-, EC 2.7.8.13
   UMP + MurAc(oyl-L-Ala-D-gamma-Glu-L-Lys-D-Ala-D-Ala)-diphospho- undecaprenol <-> Undecaprenylphosphate + UDPMurAc(oyl-L-Ala-D-gamma-Glu-L-Lys-D-Ala-D-Ala)  (cytosol)
   Genes: mraY
   Note: PROTEIN_ASSOCIATION: MraY
PROTEIN_CLASS: 2.7.8.13
SOURCE: Opt208964
DGR: 0
DGR_ERROR: 2
KEGG: R05629
METACYC: null
BIGG: PAPPT2
IMO1056: null
KEGG_PATHWAY: Peptidoglycan biosynthesis
METACYC_PATHWAY: null
MODELSEED_PATHWAY: Scenario:Peptidoglycan Biosynthesis 2/UDP N acetylglucosamine to UDP N acetylmuramate;Scenario:Peptidoglycan Biosynthesis 2/UDP N acetylmuramate to UDP N acetylmuramoyl plus more
REFERENCES: null

7. Phosphoenolpyruvate:UDP-N-acetyl-D-glucosamine, EC 2.5.1.7
   Phosphate + H+ + UDP-N-acetylglucosamine enolpyruvate <-> UDP-N-acetylglucosamine + Phosphoenolpyruvate  (cytosol)
   Genes: murA
   Note: PROTEIN_ASSOCIATION: MurA
PROTEIN_CLASS: 2.5.1.7
SOURCE: iMO1056|Opt208964
DGR: 10.33
DGR_ERROR: 0.68
KEGG: R00660
METACYC: UDPNACETYLGLUCOSAMENOLPYRTRANS-RXN.c
BIGG: UAGCVT
IMO1056: UAGCVT
KEGG_PATHWAY: Amino sugar and nucleotide sugar metabolism|Peptidoglycan biosynthesis
METACYC_PATHWAY: Acetylmuramoyl-Pentapeptide-Biosynthesis|Antibiotic-Resistance|Biosynthesis|Cell-Structure-Biosynthesis|Cell-Wall-Biosynthesis|Detoxification|PEPTIDOGLYCANSYN-PWY|PWY-5265|PWY-6385|PWY-6386|PWY-6387|PWY-6470|PWY-6471|Peptidoglycan-Biosynthesis
MODELSEED_PATHWAY: Scenario:UDP-N-acetylmuramate from Fructose-6

8. UDP-N-acetylglucosamine-N-acetylmuramyl-(pentapeptide)pyrophosphoryl-undecaprenol N-acetylglucosamine transferase, EC 2.4.1.227
   UDP + Undecaprenyl-diphospho-N-acetylmuramoyl--N-acetylglucosamine-L-ala-D-glu-meso-2-6-diaminopimeloyl-D-ala-D-ala <-> UDP-N-acetylglucosamine + Undecaprenyl-diphospho-N-acetylmuramoyl-L-alanyl-D-glutamyl-meso-2-6-diaminopimeloyl-D-alanyl-D-alanine  (cytosol)
   Genes: murG
   Note: PROTEIN_ASSOCIATION: MurG
PROTEIN_CLASS: 2.4.1.227
SOURCE: iMO1056|Opt208964
DGR: -1.7
DGR_ERROR: 0.63
KEGG: R05032
METACYC: null
BIGG: null
IMO1056: UAGPT3
KEGG_PATHWAY: Peptidoglycan biosynthesis
METACYC_PATHWAY: null
MODELSEED_PATHWAY: Scenario:Peptidoglycan Biosynthesis 2/UDP N acetylglucosamine to UDP N acetylmuramate;Scenario:Peptidoglycan Biosynthesis 2/UDP N acetylmuramate to UDP N acetylmuramoyl plus more
REFERENCES: null

9. UDP-N-acetylglucosamine-N-acetylmuramyl-(pentapeptide)pyrophosphoryl-undecaprenol N-acetylglucosamine transferase, EC 2.4.1.227
   UDP + Undecaprenyl-diphospho-N-acetylmuramoyl-(N-acetylglucosamine)-L-alanyl-gamma-D-glutamyl-L-lysyl-D-alanyl-D-alanine <-> UDP-N-acetylglucosamine + MurAc(oyl-L-Ala-D-gamma-Glu-L-Lys-D-Ala-D-Ala)-diphospho- undecaprenol  (cytosol)
   Genes: murG
   Note: PROTEIN_ASSOCIATION: MurG
PROTEIN_CLASS: 2.4.1.227
SOURCE: Opt208964
DGR: -1.7
DGR_ERROR: 0.63
KEGG: R05662
METACYC: null
BIGG: UAGPT2
IMO1056: null
KEGG_PATHWAY: Peptidoglycan biosynthesis
METACYC_PATHWAY: null
MODELSEED_PATHWAY: Scenario:Peptidoglycan Biosynthesis 2/UDP N acetylglucosamine to UDP N acetylmuramate;Scenario:Peptidoglycan Biosynthesis 2/UDP N acetylmuramate to UDP N acetylmuramoyl plus more
REFERENCES: null

10. UDP-N-acetylmuramate:NADP+ oxidoreductase, EC 1.1.1.158, 1.3.1.98
   NADPH + H+ + UDP-N-acetylglucosamine enolpyruvate -> NADP + UDP-MurNAc  (cytosol)
   Genes: murB
   Note: PROTEIN_ASSOCIATION: MurB
PROTEIN_CLASS: 1.3.1.98
SOURCE: iMO1056|Opt208964
DGR: 15.33
DGR_ERROR: 1.2
KEGG: R03192
METACYC: UDPNACETYLMURAMATEDEHYDROG-RXN.c
BIGG: UAPGR
IMO1056: UAPGR
KEGG_PATHWAY: Amino sugar and nucleotide sugar metabolism|Peptidoglycan biosynthesis
METACYC_PATHWAY: Acetylmuramoyl-Pentapeptide-Biosynthesis|Antibiotic-Resistance|Biosynthesis|Cell-Structure-Biosynthesis|Cell-Wall-Biosynthesis|Detoxification|PEPTIDOGLYCANSYN-PWY|PWY-5265|PWY-6385|PWY-6386|PWY-6387|PWY-6470|PWY-6471|Peptidoglycan-Biosynthesis
MODELSEED_PATHWAY: Scenario:UDP-N-acetylmuramate from Fructose-6-phosp

11. UDP-N-acetylmuramate:L-alanine ligase (ADP-forming), EC 6.3.2.8
   ATP + L-Alanine + UDP-MurNAc -> ADP + Phosphate + H+ + UDP-N-acetylmuramoyl-L-alanine  (cytosol)
   Genes: murC
   Note: PROTEIN_ASSOCIATION: MurC
PROTEIN_CLASS: 6.3.2.8
SOURCE: iMO1056|Opt208964
DGR: -6.35
DGR_ERROR: 0.86
KEGG: R03193
METACYC: UDP-NACMUR-ALA-LIG-RXN.c
BIGG: UAMAS
IMO1056: UAMAS
KEGG_PATHWAY: D-Glutamine and D-glutamate metabolism|Peptidoglycan biosynthesis
METACYC_PATHWAY: Acetylmuramoyl-Pentapeptide-Biosynthesis|Antibiotic-Resistance|Biosynthesis|Cell-Structure-Biosynthesis|Cell-Wall-Biosynthesis|Detoxification|PEPTIDOGLYCANSYN-PWY|PWY-5265|PWY-6385|PWY-6386|PWY-6387|PWY-6470|PWY-6471|Peptidoglycan-Biosynthesis
MODELSEED_PATHWAY: Scenario:Peptidoglycan Biosynthesis 2/UDP N acetylglucosamine to

12. Undecaprenyl-diphospho-N-acetylmuramoyl-(N-acetylglucosamine)-, EC 6.3.1.2
   ATP + NH3 + Undecaprenyl-diphospho-N-acetylmuramoyl-(N-acetylglucosamine)-L-alanyl-D-glutamyl-L-lysyl-D-alanyl-D-alanine -> ADP + Phosphate + H+ + Undecaprenyl-diphospho-N-acetylmuramoyl-(N-acetylglucosamine)-L-alanyl-D-glutaminyl-L-lysyl-D-alanyl-D-alanine  (cytosol)
   Genes: glnA
   Note: PROTEIN_ASSOCIATION: Glnull
PROTEIN_CLASS: 6.3.1.2
SOURCE: Opt208964
DGR: -44.53
DGR_ERROR: 0.72
KEGG: null
METACYC: null
BIGG: GLNSP1
IMO1056: null
KEGG_PATHWAY: null
METACYC_PATHWAY: null
MODELSEED_PATHWAY: null
REFERENCES: null

13. Undecaprenyl-diphospho-N-acetylmuramoyl-(N-acetylglucosamine)-, EC 6.3.5.-
   ATP + NH3 + Undecaprenyl-diphospho-N-acetylmuramoyl-(N-acetylglucosamine)-L-alanyl-gamma-D-glutamyl-L-lysyl-D-alanyl-D-alanine -> ADP + Phosphate + H+ + Undecaprenyl-diphospho-N-acetylmuramoyl-(N-acetylglucosamine)-L-alanyl-D-isoglutaminyl-L-lysyl-D-alanyl-D-alanine  (cytosol)
   Genes: glnA
   Note: PROTEIN_ASSOCIATION: Glnull
PROTEIN_CLASS: 6.3.1.2
SOURCE: Opt208964
DGR: -2.09
DGR_ERROR: 0.89
KEGG: R05030
METACYC: null
BIGG: null
IMO1056: null
KEGG_PATHWAY: Peptidoglycan biosynthesis
METACYC_PATHWAY: null
MODELSEED_PATHWAY: Scenario:Peptidoglycan Biosynthesis 2/UDP N acetylglucosamine to UDP N acetylmuramate;Scenario:Peptidoglycan Biosynthesis 2/UDP N acetylmuramate to UDP N acetylmuramoyl plus more
REFERENCES: null

14. ATP:undecaprenol phosphotransferase, EC 2.7.1.66
   ATP + Undecaprenol -> ADP + Undecaprenylphosphate  (cytosol)
   Genes: bacA
   Note: PROTEIN_ASSOCIATION: BacA
PROTEIN_CLASS: 2.7.1.66
SOURCE: iMO1056
DGR: -14.03
DGR_ERROR: 0.24
KEGG: R05626
METACYC: UNDECAPRENOL-KINASE-RXN.c
BIGG: UDCPK
IMO1056: UDCPK
KEGG_PATHWAY: Peptidoglycan biosynthesis
METACYC_PATHWAY: null
MODELSEED_PATHWAY: null
REFERENCES: null

15. N-Acetyl-D-glucosamine(anhydrous)N-Acetylmuramyl-tetrapeptide amidase
   H2O + N-Acetyl-D-glucosamine(anhydrous)N-Acetylmuramyl-tetrapeptide -> L-alanine-D-glutamate-meso-2,6-diaminoheptanedioate-D-alanine + N-Acetyl-D-glucosamine(anhydrous)N-Acetylmuramic acid  (cytosol)
   Genes: (ampDh3) or (ampD) or (ampDh2)
   Note: PROTEIN_ASSOCIATION: AmpD or AmpDh2 or AmpDh3
PROTEIN_CLASS: 3.5.1.28
SOURCE: Curation
DGR: null
DGR_ERROR: null
KEGG: null
METACYC: null
BIGG: AGM4PApp
IMO1056: null
KEGG_PATHWAY: null
METACYC_PATHWAY: null
MODELSEED_PATHWAY: null
REFERENCES: null

16. tetrapeptide L,D-carboxypeptidase
   H2O + L-alanine-D-glutamate-meso-2,6-diaminoheptanedioate-D-alanine -> D-Alanine + L-alanine-D-glutamate-meso-2,6-diaminoheptanedioate  (cytosol)
   Genes: PA5198
   Note: PROTEIN_ASSOCIATION: PA5198
PROTEIN_CLASS: null
SOURCE: Curation
DGR: 300.97
DGR_ERROR: 2.16
KEGG: null
METACYC: null
BIGG: 4PCPpp
IMO1056: null
KEGG_PATHWAY: null
METACYC_PATHWAY: null
MODELSEED_PATHWAY: null
REFERENCES: null

17. L-alanyl-gamma-D-glutamyl-meso-diaminopimelate hydrolase
   H2O + L-alanine-D-glutamate-meso-2,6-diaminoheptanedioate -> meso-2,6-Diaminopimelate + L-alanine-D-glutamate  (cytosol)
   Note: PROTEIN_ASSOCIATION: null
PROTEIN_CLASS: null
SOURCE: Curation
DGR: -301.89
DGR_ERROR: 1.34
KEGG: null
METACYC: null
BIGG: LADGMDH
IMO1056: null
KEGG_PATHWAY: null
METACYC_PATHWAY: null
MODELSEED_PATHWAY: null
REFERENCES: null

18. N-Acetyl-D-glucosamine(anhydrous)N-Acetylmuramyl beta -1,4-N-acetylglucosaminidase
   H2O + N-Acetyl-D-glucosamine(anhydrous)N-Acetylmuramic acid -> N-Acetyl-D-glucosamine + 1,6-anhydrous-N-Acetylmuramate  (cytosol)
   Genes: nagZ
   Note: PROTEIN_ASSOCIATION: NagZ
PROTEIN_CLASS: null
SOURCE: Curation
DGR: -155.94
DGR_ERROR: 1.71
KEGG: null
METACYC: null
BIGG: AGMH
IMO1056: null
KEGG_PATHWAY: null
METACYC_PATHWAY: null
MODELSEED_PATHWAY: null
REFERENCES: null

19. 1,6-anhydrous-N-Acetylmuramate kinase
   H2O + ATP + 1,6-anhydrous-N-Acetylmuramate -> ADP + MurNAc 6-phosphate  (cytosol)
   Genes: PA0666
   Note: PROTEIN_ASSOCIATION: PA0666
PROTEIN_CLASS: null
SOURCE: Curation
DGR: -233.34
DGR_ERROR: 1.73
KEGG: null
METACYC: null
BIGG: ANHMK
IMO1056: null
KEGG_PATHWAY: null
METACYC_PATHWAY: null
MODELSEED_PATHWAY: null
REFERENCES: null

20. N-acetylmuramate 6-phosphate hydrolase, EC 4.2.1.126
   H2O + MurNAc 6-phosphate -> D-Lactate + N-Acetyl-D-glucosamine 6-phosphate  (cytosol)
   Note: PROTEIN_ASSOCIATION: null
PROTEIN_CLASS: 4.2.1.126
SOURCE: Curation
DGR: -3.11
DGR_ERROR: 0.69
KEGG: R08555
METACYC: null
BIGG: ACM6PH
IMO1056: null
KEGG_PATHWAY: Amino sugar and nucleotide sugar metabolism
METACYC_PATHWAY: null
MODELSEED_PATHWAY: null
REFERENCES: null

21. N-Acetyl-D-glucosamine(anhydrous)N-Acetylmuramyl-tetrapeptide L,D-carboxypeptidase
   H2O + N-Acetyl-D-glucosamine(anhydrous)N-Acetylmuramyl-tetrapeptide -> D-Alanine + N-Acetyl-D-glucosamine(anhydrous)N-Acetylmuramyl-tripeptide  (cytosol)
   Genes: PA5198
   Note: PROTEIN_ASSOCIATION: PA5198
PROTEIN_CLASS: null
SOURCE: Curation
DGR: null
DGR_ERROR: null
KEGG: null
METACYC: null
BIGG: AGM4PCPpp
IMO1056: null
KEGG_PATHWAY: null
METACYC_PATHWAY: null
MODELSEED_PATHWAY: null
REFERENCES: null

22. N-Acetyl-D-glucosamine(anhydrous)N-Acetylmuramyl-tripeptide amidase
   H2O + N-Acetyl-D-glucosamine(anhydrous)N-Acetylmuramyl-tripeptide -> L-alanine-D-glutamate-meso-2,6-diaminoheptanedioate + N-Acetyl-D-glucosamine(anhydrous)N-Acetylmuramic acid  (cytosol)
   Genes: (ampDh3) or (ampD) or (ampDh2)
   Note: PROTEIN_ASSOCIATION: AmpD or AmpDh2 or AmpDh3
PROTEIN_CLASS: 3.5.1.28
SOURCE: Curation
DGR: 677.82
DGR_ERROR: 4.4
KEGG: null
METACYC: null
BIGG: AGM3PApp
IMO1056: null
KEGG_PATHWAY: null
METACYC_PATHWAY: null
MODELSEED_PATHWAY: null
REFERENCES: null

23. N-Acetyl-D-glucosamine(anhydrous)N-Acetylmuramyl-tripeptide beta -1,4-N-acetylglucosaminidase
   H2O + N-Acetyl-D-glucosamine(anhydrous)N-Acetylmuramyl-tripeptide -> N-Acetyl-D-glucosamine + 1,6-anhydrous-N-Acetylmuramyl-tripeptide  (cytosol)
   Genes: PA5198
   Note: PROTEIN_ASSOCIATION: PA5198
PROTEIN_CLASS: null
SOURCE: Curation
DGR: 3.81
DGR_ERROR: 0.9
KEGG: null
METACYC: null
BIGG: AGM3PH
IMO1056: null
KEGG_PATHWAY: null
METACYC_PATHWAY: null
MODELSEED_PATHWAY: null
REFERENCES: null

24. anhydrous-N-Acetylmuramyl-tripeptide amidase
   H2O + 1,6-anhydrous-N-Acetylmuramyl-tripeptide -> L-alanine-D-glutamate-meso-2,6-diaminoheptanedioate + 1,6-anhydrous-N-Acetylmuramate  (cytosol)
   Genes: (ampDh3) or (ampD) or (ampDh2)
   Note: PROTEIN_ASSOCIATION: AmpD or AmpDh2 or AmpDh3
PROTEIN_CLASS: 3.5.1.28
SOURCE: Curation
DGR: 518.07
DGR_ERROR: 3.15
KEGG: null
METACYC: null
BIGG: AM3PA
IMO1056: null
KEGG_PATHWAY: null
METACYC_PATHWAY: null
MODELSEED_PATHWAY: null
REFERENCES: null

25. N-Acetyl-D-glucosamine(anhydrous)N-Acetylmuramyl-tetrapeptide beta -1,4-N-acetylglucosaminidase
   H2O + N-Acetyl-D-glucosamine(anhydrous)N-Acetylmuramyl-tetrapeptide -> N-Acetyl-D-glucosamine + 1,6-anhydrous-N-Acetylmuramyl-tetrapeptide  (cytosol)
   Genes: PA5198
   Note: PROTEIN_ASSOCIATION: PA5198
PROTEIN_CLASS: null
SOURCE: Curation
DGR: null
DGR_ERROR: null
KEGG: null
METACYC: null
BIGG: AGM4PH
IMO1056: null
KEGG_PATHWAY: null
METACYC_PATHWAY: null
MODELSEED_PATHWAY: null
REFERENCES: null

26. anhydrous-N-Acetylmuramyl-tetrapeptide amidase
   H2O + 1,6-anhydrous-N-Acetylmuramyl-tetrapeptide -> L-alanine-D-glutamate-meso-2,6-diaminoheptanedioate-D-alanine + 1,6-anhydrous-N-Acetylmuramate  (cytosol)
   Genes: (ampDh3) or (ampD) or (ampDh2)
   Note: PROTEIN_ASSOCIATION: AmpD or AmpDh2 or AmpDh3
PROTEIN_CLASS: 3.5.1.28
SOURCE: Curation
DGR: 216.64
DGR_ERROR: 1.97
KEGG: null
METACYC: null
BIGG: AM4PA
IMO1056: null
KEGG_PATHWAY: null
METACYC_PATHWAY: null
MODELSEED_PATHWAY: null
REFERENCES: null

27. anhydrous-N-Acetylmuramyl-tetrapeptide L,D-carboxypeptidase
   H2O + 1,6-anhydrous-N-Acetylmuramyl-tetrapeptide -> D-Alanine + 1,6-anhydrous-N-Acetylmuramyl-tripeptide  (cytosol)
   Genes: PA5198
   Note: PROTEIN_ASSOCIATION: PA5198
PROTEIN_CLASS: 3.4.17.13
SOURCE: Curation
DGR: -0.46
DGR_ERROR: 0.85
KEGG: null
METACYC: null
BIGG: AM4PCP
IMO1056: null
KEGG_PATHWAY: null
METACYC_PATHWAY: null
MODELSEED_PATHWAY: null
REFERENCES: null

28. Undecaprenyl diphosphate phosphohydrolase (periplasm)
   H2O + Bactoprenyl diphosphate -> Phosphate + H+ + Undecaprenylphosphate  (periplasm)
   Genes: (bacA) or (PA4011)
   Note: PROTEIN_ASSOCIATION: BacA or PA4011
PROTEIN_CLASS: 3.6.1.27
SOURCE: Curation
DGR: null
DGR_ERROR: null
KEGG: R05627
METACYC: null
BIGG: null
IMO1056: null
KEGG_PATHWAY: null
METACYC_PATHWAY: null
MODELSEED_PATHWAY: null
REFERENCES: null

29. Undecaprenyl-diphospho-N-acetylmuramoyl-(N-acetylglucosamine)-, EC 6.3.1.2
   ATP + NH3 + Undecaprenyl-diphospho-N-acetylmuramoyl--N-acetylglucosamine-L-ala-D-glu-meso-2-6-diaminopimeloyl-D-ala-D-ala -> ADP + Phosphate + H+ + Undecaprenyl-diphospho-N-acetylmuramoyl-(N-acetylglucosamine)-L-alanyl-D-glutaminyl-meso-2,6-diaminopimeloyl-D-alanyl-D-alanine  (cytosol)
   Genes: glnA
   Note: PROTEIN_ASSOCIATION: Glnull
PROTEIN_CLASS: 6.3.1.2
SOURCE: Opt208964
DGR: 786.9
DGR_ERROR: 8.2
KEGG: null
METACYC: null
BIGG: GLNSP3
IMO1056: null
KEGG_PATHWAY: null
METACYC_PATHWAY: null
MODELSEED_PATHWAY: null
REFERENCES: null

30. Peptidoglycan subunit synthesis
   Bactoprenyl diphosphate + Peptidoglycan polymer (n subunits) <-> Undecaprenyl-diphospho-N-acetylmuramoyl--N-acetylglucosamine-L-ala-D-glu-meso-2-6-diaminopimeloyl-D-ala-D-ala + Peptidoglycan polymer (n-1 subunits)  (cytosol)
   Genes: PA0581 and plsX and plsB
   Note: PROTEIN_ASSOCIATION: PlsX and PA0581 and PlsB
PROTEIN_CLASS: 2.3.1.15
SOURCE: Opt208964
DGR: -1.7
DGR_ERROR: 0.632032
KEGG: null
METACYC: null
BIGG: null
IMO1056: null
KEGG_PATHWAY: null
METACYC_PATHWAY: null
MODELSEED_PATHWAY: null
REFERENCES: null

31. murein polymerizing transglycosylase 2 (three linked units)
   Undecaprenyl-diphospho-N-acetylmuramoyl--N-acetylglucosamine-L-ala-D-glu-meso-2-6-diaminopimeloyl-D-ala-D-ala [cytosol] + two linked disacharide pentapeptide murein units (uncrosslinked, middle of chain) [periplasm] -> Bactoprenyl diphosphate [cytosol] + three linked disacharide pentapeptide murein units (uncrosslinked, middle of chain) [periplasm]
   Genes: (PA0378 and PA4562 and mrcB) or (PA0378 and PA4562 and ponA)
   Note: PROTEIN_ASSOCIATION: (McrB or PonA) and MviN and MtgA
PROTEIN_CLASS: 2.4.1.129
SOURCE: Curation
DGR: null
DGR_ERROR: null
KEGG: R03905
METACYC: null
BIGG: MPTG2
IMO1056: null
KEGG_PATHWAY: null
METACYC_PATHWAY: null
MODELSEED_PATHWAY: null
REFERENCES: null

32. Undecaprenyl-diphosphate phosphohydrolase (cytoplasm), EC 3.6.1.27
   H2O + Bactoprenyl diphosphate -> Phosphate + H+ + Undecaprenylphosphate  (cytosol)
   Genes: (bacA) or (PA4011)
   Note: PROTEIN_ASSOCIATION: BacA or PA4011
PROTEIN_CLASS: 3.6.1.27
SOURCE: iMO1056|Opt208964
DGR: -16.35
DGR_ERROR: 0.72
KEGG: R05627
METACYC: UNDECAPRENYL-DIPHOSPHATASE-RXN.c
BIGG: UDCPDP
IMO1056: UDCPDP
KEGG_PATHWAY: Peptidoglycan biosynthesis
METACYC_PATHWAY: null
MODELSEED_PATHWAY: null
REFERENCES: null

33. murein crosslinking transpeptidase 1A:(A2pm->D-ala) (periplasm)
   three linked disacharide pentapeptide murein units (uncrosslinked, middle of chain) -> 2 D-Alanine + three disacharide linked murein units (pentapeptide crosslinked tetrapeptide (A2pm->D-ala) tetrapeptide corsslinked tetrapeptide (A2pm->D-ala)) (middle of chain)  (periplasm)
   Genes: (PA0378 and PA4562 and mrcB) or (PA0378 and PA4562 and ponA)
   Note: PROTEIN_ASSOCIATION: (McrB or PonA) and MviN and MtgA
PROTEIN_CLASS: 2.4.1.129
SOURCE: Curation
DGR: 0
DGR_ERROR: 2
KEGG: null
METACYC: null
BIGG: MCTP2App
IMO1056: null
KEGG_PATHWAY: null
METACYC_PATHWAY: null
MODELSEED_PATHWAY: null
REFERENCES: null

34. murein D,D-carboxypeptidase (murein5px4px4p) (periplasm), EC 3.4.16.4
   H2O + three disacharide linked murein units (pentapeptide crosslinked tetrapeptide (A2pm->D-ala) tetrapeptide corsslinked tetrapeptide (A2pm->D-ala)) (middle of chain) -> D-Alanine + three disacharide linked murein units (tetrapeptide crosslinked tetrapeptide (A2pm->D-ala) & tetrapeptide corsslinked tetrapeptide (A2pm->D-ala)) (middle of chain)  (periplasm)
   Genes: (PA3047) or (dacC)
   Note: PROTEIN_ASSOCIATION: PA3047 or DacC
PROTEIN_CLASS: 3.4.16.4
SOURCE: Curation
DGR: 1825.3
DGR_ERROR: 16.65
KEGG: null
METACYC: null
BIGG: MDDCP2pp
IMO1056: null
KEGG_PATHWAY: null
METACYC_PATHWAY: null
MODELSEED_PATHWAY: null
REFERENCES: null

35. murein D,D-endopeptidase (murein4px4px4p) (periplasm)
   H2O + three disacharide linked murein units (tetrapeptide crosslinked tetrapeptide (A2pm->D-ala) & tetrapeptide corsslinked tetrapeptide (A2pm->D-ala)) (middle of chain) -> three disacharide linked murein units (tetrapeptide crosslinked tetrapeptide (A2pm->D-ala), one uncrosslinked tetrapaptide) (middle of chain)  (periplasm)
   Genes: pbpG
   Note: PROTEIN_ASSOCIATION: PbpG
PROTEIN_CLASS: null
SOURCE: Curation
DGR: -1826.22
DGR_ERROR: 15.63
KEGG: null
METACYC: null
BIGG: MDDEP4pp
IMO1056: null
KEGG_PATHWAY: null
METACYC_PATHWAY: null
MODELSEED_PATHWAY: null
REFERENCES: null

36. murein lytic transglycosylase (murein4px4p4p) (periplasm)
   three disacharide linked murein units (tetrapeptide crosslinked tetrapeptide (A2pm->D-ala), one uncrosslinked tetrapaptide) (middle of chain) -> N-Acetyl-D-glucosamine(anhydrous)N-Acetylmuramyl-tetrapeptide + two disacharide linked murein units, tetrapeptide corsslinked tetrapeptide (A2pm->D-ala) (middle of chain)  (periplasm)
   Genes: (PA1171) or (PA1222) or (PA3020) or (PA3764) or (PA3992) or (sltB1) or (mltB1)
   Note: PROTEIN_ASSOCIATION: PA1222 or PA3020 or PA3764 or MltB1 or SltB1 or PA1171 or PA3992
PROTEIN_CLASS: null
SOURCE: Curation
DGR: null
DGR_ERROR: null
KEGG: null
METACYC: null
BIGG: MLTGY4pp
IMO1056: null
KEGG_PATHWAY: null
METACYC_PATHWAY: null
MODELSEED_PATHWAY: null
REFERENCES: null

37. N-Acetyl-D-glucosamine(anhydrous)N-Acetylmuramyl-tetrapeptide L,D-carboxypeptidase (periplasm)
   H2O + N-Acetyl-D-glucosamine(anhydrous)N-Acetylmuramyl-tetrapeptide -> D-Alanine + N-Acetyl-D-glucosamine(anhydrous)N-Acetylmuramyl-tripeptide  (periplasm)
   Note: PROTEIN_ASSOCIATION: null
PROTEIN_CLASS: null
SOURCE: Curation
DGR: null
DGR_ERROR: null
KEGG: null
METACYC: null
BIGG: null
IMO1056: null
KEGG_PATHWAY: null
METACYC_PATHWAY: null
MODELSEED_PATHWAY: null
REFERENCES: null

38. N-Acetyl-D-glucosamine(anhydrous)N-Acetylmuramyl-tripeptide amidase (periplasm)
   H2O + N-Acetyl-D-glucosamine(anhydrous)N-Acetylmuramyl-tripeptide -> L-alanine-D-glutamate-meso-2,6-diaminoheptanedioate + N-Acetyl-D-glucosamine(anhydrous)N-Acetylmuramic acid  (periplasm)
   Genes: (amiB) or (amiA)
   Note: PROTEIN_ASSOCIATION: AmiA or AmiB
PROTEIN_CLASS: 3.5.1.28
SOURCE: Curation
DGR: null
DGR_ERROR: null
KEGG: null
METACYC: null
BIGG: null
IMO1056: null
KEGG_PATHWAY: null
METACYC_PATHWAY: null
MODELSEED_PATHWAY: null
REFERENCES: null

39. N-Acetyl-D-glucosamine(anhydrous)N-Acetylmuramyl-tetrapeptide amidase (periplasm)
   H2O + N-Acetyl-D-glucosamine(anhydrous)N-Acetylmuramyl-tetrapeptide -> L-alanine-D-glutamate-meso-2,6-diaminoheptanedioate-D-alanine + N-Acetyl-D-glucosamine(anhydrous)N-Acetylmuramic acid  (periplasm)
   Genes: (amiB) or (amiA)
   Note: PROTEIN_ASSOCIATION: AmiA or AmiB
PROTEIN_CLASS: 3.5.1.28
SOURCE: Curation
DGR: null
DGR_ERROR: null
KEGG: null
METACYC: null
BIGG: null
IMO1056: null
KEGG_PATHWAY: null
METACYC_PATHWAY: null
MODELSEED_PATHWAY: null
REFERENCES: null

40. Tetrapeptide L,D-carboxypeptidase (periplasm)
   H2O + L-alanine-D-glutamate-meso-2,6-diaminoheptanedioate-D-alanine -> D-Alanine + L-alanine-D-glutamate-meso-2,6-diaminoheptanedioate  (periplasm)
   Note: PROTEIN_ASSOCIATION: null
PROTEIN_CLASS: null
SOURCE: Curation
DGR: null
DGR_ERROR: null
KEGG: null
METACYC: null
BIGG: null
IMO1056: null
KEGG_PATHWAY: null
METACYC_PATHWAY: null
MODELSEED_PATHWAY: null
REFERENCES: null

41. murein D,D-endopeptidase (murein4px4p) (periplasm)
   H2O + two disacharide linked murein units, tetrapeptide corsslinked tetrapeptide (A2pm->D-ala) (middle of chain) -> two linked disacharide tetrapeptide murein units (uncrosslinked, middle of chain)  (periplasm)
   Genes: pbpG
   Note: PROTEIN_ASSOCIATION: PbpG
PROTEIN_CLASS: null
SOURCE: Curation
DGR: -0.46
DGR_ERROR: 0.85
KEGG: null
METACYC: null
BIGG: MDDEP1pp
IMO1056: null
KEGG_PATHWAY: null
METACYC_PATHWAY: null
MODELSEED_PATHWAY: null
REFERENCES: null

42. murein lytic transglycosylase (murein4p4p) (periplasm)
   two linked disacharide tetrapeptide murein units (uncrosslinked, middle of chain) -> 2 N-Acetyl-D-glucosamine(anhydrous)N-Acetylmuramyl-tetrapeptide  (periplasm)
   Genes: (PA1171) or (PA1222) or (PA3020) or (PA3764) or (PA3992) or (sltB1) or (mltB1)
   Note: PROTEIN_ASSOCIATION: PA1222 or PA3020 or PA3764 or MltB1 or SltB1 or PA1171 or PA3992
PROTEIN_CLASS: null
SOURCE: Curation
DGR: null
DGR_ERROR: null
KEGG: null
METACYC: null
BIGG: MLTGY1pp
IMO1056: null
KEGG_PATHWAY: null
METACYC_PATHWAY: null
MODELSEED_PATHWAY: null
REFERENCES: null

43. murein L,D-carboxypeptidase (murein4p4p) (periplasm), EC 3.4.17.13
   H2O + two linked disacharide tetrapeptide murein units (uncrosslinked, middle of chain) -> D-Alanine + two linked disacharide tetrapeptide and tripeptide murein units (uncrosslinked, middle of chain)  (periplasm)
   Genes: (PA3047) or (dacC)
   Note: PROTEIN_ASSOCIATION: PA3047 or DacC
PROTEIN_CLASS: 3.4.16.4
SOURCE: Curation
DGR: -0.463
DGR_ERROR: 0.848213
KEGG: null
METACYC: null
BIGG: MLDCP1Bpp
IMO1056: null
KEGG_PATHWAY: null
METACYC_PATHWAY: null
MODELSEED_PATHWAY: null
REFERENCES: null

44. Murein L,D-carboxypeptidase (murein4p3p) (periplasm)
   H2O + two linked disacharide tetrapeptide and tripeptide murein units (uncrosslinked, middle of chain) -> D-Alanine + two linked disacharide tripeptide murein units (uncrosslinked, middle of chain)  (periplasm)
   Note: PROTEIN_ASSOCIATION: null
PROTEIN_CLASS: 3.4.17.13
SOURCE: Curation
DGR: -311.69
DGR_ERROR: 0.66
KEGG: null
METACYC: null
BIGG: LPLIPAL2ATE180
IMO1056: null
KEGG_PATHWAY: null
METACYC_PATHWAY: null
MODELSEED_PATHWAY: null
REFERENCES: null

45. murein lytic transglycosylase (murein3p3p) (periplasm)
   two linked disacharide tripeptide murein units (uncrosslinked, middle of chain) -> 2 N-Acetyl-D-glucosamine(anhydrous)N-Acetylmuramyl-tripeptide  (periplasm)
   Genes: (PA1171) or (PA1222) or (PA3020) or (PA3764) or (PA3992) or (sltB1) or (mltB1)
   Note: PROTEIN_ASSOCIATION: PA1222 or PA3020 or PA3764 or MltB1 or SltB1 or PA1171 or PA3992
PROTEIN_CLASS: null
SOURCE: Curation
DGR: -7.82
DGR_ERROR: 0.77
KEGG: null
METACYC: null
BIGG: MLTGY3pp
IMO1056: null
KEGG_PATHWAY: null
METACYC_PATHWAY: null
MODELSEED_PATHWAY: null
REFERENCES: null

46. murein lytic transglycosylase (murein4p3p) (periplasm)
   two linked disacharide tetrapeptide and tripeptide murein units (uncrosslinked, middle of chain) -> N-Acetyl-D-glucosamine(anhydrous)N-Acetylmuramyl-tripeptide + N-Acetyl-D-glucosamine(anhydrous)N-Acetylmuramyl-tetrapeptide  (periplasm)
   Genes: (PA1171) or (PA1222) or (PA3020) or (PA3764) or (PA3992) or (sltB1) or (mltB1)
   Note: PROTEIN_ASSOCIATION: PA1222 or PA3020 or PA3764 or MltB1 or SltB1 or PA1171 or PA3992
PROTEIN_CLASS: null
SOURCE: Curation
DGR: null
DGR_ERROR: null
KEGG: null
METACYC: null
BIGG: MLTGY2pp
IMO1056: null
KEGG_PATHWAY: null
METACYC_PATHWAY: null
MODELSEED_PATHWAY: null
REFERENCES: null

47. Peptidoglycan subunit synthesis
   2 Undecaprenyl-diphospho-N-acetylmuramoyl--N-acetylglucosamine-L-ala-D-glu-meso-2-6-diaminopimeloyl-D-ala-D-ala [cytosol] -> 2 H+ [cytosol] + 2 Bactoprenyl diphosphate [cytosol] + two linked disacharide pentapeptide murein units (uncrosslinked, middle of chain) [periplasm]
   Genes: (PA0378 and PA4562 and mrcB) or (PA0378 and PA4562 and ponA)
   Note: PROTEIN_ASSOCIATION: (McrB or PonA) and MviN and MtgA
PROTEIN_CLASS: 2.4.1.129
SOURCE: Curation
DGR: -11.22
DGR_ERROR: 1.20597
KEGG: R03905
METACYC: null
BIGG: null
IMO1056: null
KEGG_PATHWAY: null
METACYC_PATHWAY: null
MODELSEED_PATHWAY: null
REFERENCES: null

48. murein crosslinking transpeptidase 1A:(A2pm->D-ala) (periplasm)
   two linked disacharide pentapeptide murein units (uncrosslinked, middle of chain) -> D-Alanine + two disacharide linked murein units, pentapeptide crosslinked tetrapeptide (A2pm->D-ala) (middle of chain)  (periplasm)
   Genes: (pbpC) or (pbpA) or (ftsI) or (mrcB) or (ponA)
   Note: PROTEIN_ASSOCIATION: MrcB or PonA or PbpC or FtsI or PbpA
PROTEIN_CLASS: null
SOURCE: Curation
DGR: null
DGR_ERROR: null
KEGG: null
METACYC: null
BIGG: MCTP1App
IMO1056: null
KEGG_PATHWAY: null
METACYC_PATHWAY: null
MODELSEED_PATHWAY: null
REFERENCES: null

49. Murein L,D-carboxypeptidase (murein5px4p) (periplasm)
   H2O + two disacharide linked murein units, pentapeptide crosslinked tetrapeptide (A2pm->D-ala) (middle of chain) -> D-Alanine + two disacharide linked murein units, tripeptide crosslinked tetrapeptide (A2pm->D-ala) (middle of chain)  (periplasm)
   Note: PROTEIN_ASSOCIATION: null
PROTEIN_CLASS: 3.4.17.13
SOURCE: Curation
DGR: -311.69
DGR_ERROR: 0.66
KEGG: null
METACYC: null
BIGG: LPLIPAL2ATE141
IMO1056: null
KEGG_PATHWAY: null
METACYC_PATHWAY: null
MODELSEED_PATHWAY: null
REFERENCES: null

50. murein D,D-endopeptidase (murein3px4p) (periplasm)
   H2O + two disacharide linked murein units, tripeptide crosslinked tetrapeptide (A2pm->D-ala) (middle of chain) -> two linked disacharide tetrapeptide and tripeptide murein units (uncrosslinked, middle of chain)  (periplasm)
   Genes: pbpG
   Note: PROTEIN_ASSOCIATION: PbpG
PROTEIN_CLASS: null
SOURCE: Curation
DGR: -0.46
DGR_ERROR: 0.85
KEGG: null
METACYC: null
BIGG: MDDEP2pp
IMO1056: null
KEGG_PATHWAY: null
METACYC_PATHWAY: null
MODELSEED_PATHWAY: null
REFERENCES: null

51. murein D,D-carboxypeptidase (murein5px4p) (periplasm), EC 3.4.16.4
   H2O + two disacharide linked murein units, pentapeptide crosslinked tetrapeptide (A2pm->D-ala) (middle of chain) -> D-Alanine + two disacharide linked murein units, tetrapeptide corsslinked tetrapeptide (A2pm->D-ala) (middle of chain)  (periplasm)
   Genes: (PA3047) or (dacC)
   Note: PROTEIN_ASSOCIATION: PA3047 or DacC
PROTEIN_CLASS: 3.4.16.4
SOURCE: Curation
DGR: 1238.37
DGR_ERROR: 11.04
KEGG: null
METACYC: null
BIGG: MDDCP1pp
IMO1056: null
KEGG_PATHWAY: null
METACYC_PATHWAY: null
MODELSEED_PATHWAY: null
REFERENCES: null

52. murein D,D-endopeptidase (murein5px4p) (periplasm)
   H2O + two disacharide linked murein units, pentapeptide crosslinked tetrapeptide (A2pm->D-ala) (middle of chain) -> two linked disacharide pentapeptide and tetrapeptide murein units (uncrosslinked, middle of chain)  (periplasm)
   Genes: pbpG
   Note: PROTEIN_ASSOCIATION: PbpG
PROTEIN_CLASS: null
SOURCE: Curation
DGR: null
DGR_ERROR: null
KEGG: null
METACYC: null
BIGG: MDDEP3pp
IMO1056: null
KEGG_PATHWAY: null
METACYC_PATHWAY: null
MODELSEED_PATHWAY: null
REFERENCES: null

53. murein D,D-carboxypeptidase (murein5p4p) (periplasm), EC 3.4.16.4
   H2O + two linked disacharide pentapeptide and tetrapeptide murein units (uncrosslinked, middle of chain) -> D-Alanine + two linked disacharide tetrapeptide murein units (uncrosslinked, middle of chain)  (periplasm)
   Genes: (PA3047) or (dacC)
   Note: PROTEIN_ASSOCIATION: PA3047 or DacC
PROTEIN_CLASS: 3.4.16.4
SOURCE: Curation
DGR: null
DGR_ERROR: null
KEGG: null
METACYC: null
BIGG: MDDCP4pp
IMO1056: null
KEGG_PATHWAY: null
METACYC_PATHWAY: null
MODELSEED_PATHWAY: null
REFERENCES: null

54. murein crosslinking transpeptidase 1B:(A2pm->A2pm) (periplasm)
   two linked disacharide pentapeptide murein units (uncrosslinked, middle of chain) -> Ala-Ala + two disacharide linked murein units, pentapeptide corsslinked tripeptide (A2pm->A2pm) (middle of chain)  (periplasm)
   Genes: (mrcB) or (ponA)
   Note: PROTEIN_ASSOCIATION: MrcB or Ponull
PROTEIN_CLASS: null
SOURCE: Curation
DGR: null
DGR_ERROR: null
KEGG: null
METACYC: null
BIGG: MCTP1Bpp
IMO1056: null
KEGG_PATHWAY: null
METACYC_PATHWAY: null
MODELSEED_PATHWAY: null
REFERENCES: null

55. murein L,D-endopeptidase (murein5px3p) (periplasm)
   H2O + two disacharide linked murein units, pentapeptide corsslinked tripeptide (A2pm->A2pm) (middle of chain) -> two linked disacharide pentapeptide and tripeptide murein units (uncrosslinked, middle of chain)  (periplasm)
   Note: PROTEIN_ASSOCIATION: null
PROTEIN_CLASS: null
SOURCE: Curation
DGR: -1239.29
DGR_ERROR: 10.03
KEGG: null
METACYC: null
BIGG: MLDEP2pp
IMO1056: null
KEGG_PATHWAY: null
METACYC_PATHWAY: null
MODELSEED_PATHWAY: null
REFERENCES: null

56. murein D,D-carboxypeptidase (murein5p3p) (periplasm), EC 3.4.16.4
   H2O + two linked disacharide pentapeptide and tripeptide murein units (uncrosslinked, middle of chain) -> D-Alanine + two linked disacharide tetrapeptide and tripeptide murein units (uncrosslinked, middle of chain)  (periplasm)
   Genes: (PA3047) or (dacC)
   Note: PROTEIN_ASSOCIATION: PA3047 or DacC
PROTEIN_CLASS: 3.4.16.4
SOURCE: Curation
DGR: -0.46
DGR_ERROR: 0.85
KEGG: null
METACYC: null
BIGG: MDDCP5pp
IMO1056: null
KEGG_PATHWAY: null
METACYC_PATHWAY: null
MODELSEED_PATHWAY: null
REFERENCES: null

57. murein L,D-carboxypeptidase (murein5px3p) (periplasm), EC 3.4.17.13
   H2O + two disacharide linked murein units, pentapeptide corsslinked tripeptide (A2pm->A2pm) (middle of chain) -> Ala-Ala + two disacharide linked murein units, tripeptide crosslinked tripeptide (A2pm->A2pm) (middle of chain)  (periplasm)
   Note: PROTEIN_ASSOCIATION: null
PROTEIN_CLASS: 3.4.17.13
SOURCE: Curation
DGR: -0.463
DGR_ERROR: 0.848213
KEGG: null
METACYC: null
BIGG: MLDCP3App
IMO1056: null
KEGG_PATHWAY: null
METACYC_PATHWAY: null
MODELSEED_PATHWAY: null
REFERENCES: null

58. murein L,D-endopeptidase (murein3px3p) (periplasm)
   H2O + two disacharide linked murein units, tripeptide crosslinked tripeptide (A2pm->A2pm) (middle of chain) -> two linked disacharide tripeptide murein units (uncrosslinked, middle of chain)  (periplasm)
   Note: PROTEIN_ASSOCIATION: null
PROTEIN_CLASS: null
SOURCE: Curation
DGR: -0.46
DGR_ERROR: 0.85
KEGG: null
METACYC: null
BIGG: MLDEP1pp
IMO1056: null
KEGG_PATHWAY: null
METACYC_PATHWAY: null
MODELSEED_PATHWAY: null
REFERENCES: null

59. murein L,D-carboxypeptidase (murein5p5p) (periplasm), EC 3.4.17.13
   H2O + two linked disacharide pentapeptide murein units (uncrosslinked, middle of chain) -> Ala-Ala + two linked disacharide pentapeptide and tripeptide murein units (uncrosslinked, middle of chain)  (periplasm)
   Genes: (PA1171) or (PA1222) or (PA3020) or (PA3764) or (PA3992) or (sltB1) or (mltB1)
   Note: PROTEIN_ASSOCIATION: PA1222 or PA3020 or PA3764 or MltB1 or SltB1 or PA1171 or PA3992
PROTEIN_CLASS: 3.4.17.13
SOURCE: Curation
DGR: null
DGR_ERROR: null
KEGG: null
METACYC: null
BIGG: MLDCP2App
IMO1056: null
KEGG_PATHWAY: null
METACYC_PATHWAY: null
MODELSEED_PATHWAY: null
REFERENCES: null

60. murein D,D-carboxypeptidase (murein5p5p) (periplasm), EC 3.4.16.4
   H2O + two linked disacharide pentapeptide murein units (uncrosslinked, middle of chain) -> D-Alanine + two linked disacharide pentapeptide and tetrapeptide murein units (uncrosslinked, middle of chain)  (periplasm)
   Genes: (PA3047) or (dacC)
   Note: PROTEIN_ASSOCIATION: PA3047 or DacC
PROTEIN_CLASS: 3.4.16.4
SOURCE: Curation
DGR: -0.463
DGR_ERROR: 0.848213
KEGG: null
METACYC: null
BIGG: MDDCP3pp
IMO1056: null
KEGG_PATHWAY: null
METACYC_PATHWAY: null
MODELSEED_PATHWAY: null
REFERENCES: null

Genes: murI, murA, murD, murE, murB, murC, murF, glnA, murG, bacA, mraY, PA0581, plsX, plsB, PA4011, PA5198, ampDh3, ampD, ampDh2, nagZ, PA0666, pbpC, pbpA, ftsI, mrcB, ponA, PA3047, dacC, pbpG, PA1171, PA1222, PA3020, PA3764, PA3992, sltB1, mltB1, PA0378, PA4562, amiB, amiA